A KEGG organism pathway
Organism: Pseudomonas tussilaginis (Prokaryotes > Bacteria > other Gammaproteobacteria > Pseudomonas)
Projected from a reference pathway through KEGG orthologs, so not all of it need apply to this organism.
Only part of this genome's gene assignments is listed here.

Reaction sequence 1 (genes listed for only part of it)
Step 1: Palmitoyl-CoA => trans-Hexadec-2-enoyl-CoA. Reaction R01279.
Step 2: trans-Hexadec-2-enoyl-CoA <=> (S)-3-Hydroxyhexadecanoyl-CoA. (S)-3-Hydroxyhexadecanoyl-CoA <=> trans-Hexadec-2-enoyl-CoA + H2O (R04738, EC 4.2.1.17). Catalysed by 3-hydroxyacyl-CoA dehydrogenase / enoyl-CoA hydratase / 3-hydroxybutyryl-CoA epimerase / enoyl-CoA isomerase: fadB (QC631_007560).
Step 3: (S)-3-Hydroxyhexadecanoyl-CoA <=> 3-Oxopalmitoyl-CoA. (S)-3-Hydroxyhexadecanoyl-CoA + NAD+ <=> 3-Oxopalmitoyl-CoA + NADH + H+ (R04737, EC 1.1.1.35). Catalysed by 3-hydroxyacyl-CoA dehydrogenase / enoyl-CoA hydratase / 3-hydroxybutyryl-CoA epimerase / enoyl-CoA isomerase: fadB.
Step 4: 3-Oxopalmitoyl-CoA <=> Tetradecanoyl-CoA + Acetyl-CoA. Tetradecanoyl-CoA + Acetyl-CoA <=> CoA + 3-Oxopalmitoyl-CoA (R03991, EC 2.3.1.16). Catalysed by acetyl-CoA acyltransferase: fadA (QC631_007565).
Step 5: Tetradecanoyl-CoA => trans-Tetradec-2-enoyl-CoA. Reaction R03990.
Step 6: trans-Tetradec-2-enoyl-CoA <=> (S)-3-Hydroxytetradecanoyl-CoA. (S)-3-Hydroxytetradecanoyl-CoA <=> trans-Tetradec-2-enoyl-CoA + H2O (R04740, EC 4.2.1.17). Catalysed by 3-hydroxyacyl-CoA dehydrogenase / enoyl-CoA hydratase / 3-hydroxybutyryl-CoA epimerase / enoyl-CoA isomerase: fadB.
Step 7: (S)-3-Hydroxytetradecanoyl-CoA <=> 3-Oxotetradecanoyl-CoA. (S)-3-Hydroxytetradecanoyl-CoA + NAD+ <=> 3-Oxotetradecanoyl-CoA + NADH (R04739, EC 1.1.1.35). Catalysed by 3-hydroxyacyl-CoA dehydrogenase / enoyl-CoA hydratase / 3-hydroxybutyryl-CoA epimerase / enoyl-CoA isomerase: fadB.
Step 8: 3-Oxotetradecanoyl-CoA <=> Lauroyl-CoA + Acetyl-CoA. Lauroyl-CoA + Acetyl-CoA <=> CoA + 3-Oxotetradecanoyl-CoA (R03858, EC 2.3.1.16). Catalysed by acetyl-CoA acyltransferase: fadA.
Step 9: Lauroyl-CoA => 2-trans-Dodecenoyl-CoA. Reaction R03857.
Step 10: 2-trans-Dodecenoyl-CoA <=> (S)-3-Hydroxydodecanoyl-CoA. (S)-3-Hydroxydodecanoyl-CoA <=> 2-trans-Dodecenoyl-CoA + H2O (R04170, EC 4.2.1.17). Catalysed by 3-hydroxyacyl-CoA dehydrogenase / enoyl-CoA hydratase / 3-hydroxybutyryl-CoA epimerase / enoyl-CoA isomerase: fadB.
Step 11: (S)-3-Hydroxydodecanoyl-CoA <=> 3-Oxododecanoyl-CoA. (S)-3-Hydroxydodecanoyl-CoA + NAD+ <=> 3-Oxododecanoyl-CoA + NADH + H+ (R04741, EC 1.1.1.35). Catalysed by 3-hydroxyacyl-CoA dehydrogenase / enoyl-CoA hydratase / 3-hydroxybutyryl-CoA epimerase / enoyl-CoA isomerase: fadB.
Step 12: 3-Oxododecanoyl-CoA <=> Decanoyl-CoA + Acetyl-CoA. Decanoyl-CoA + Acetyl-CoA <=> CoA + 3-Oxododecanoyl-CoA (R04742, EC 2.3.1.16). Catalysed by acetyl-CoA acyltransferase: fadA.
Step 13: Decanoyl-CoA => trans-Dec-2-enoyl-CoA. Reaction R04754.
Step 14: trans-Dec-2-enoyl-CoA <=> (S)-Hydroxydecanoyl-CoA. (S)-Hydroxydecanoyl-CoA <=> trans-Dec-2-enoyl-CoA + H2O (R04744, EC 4.2.1.17). Catalysed by 3-hydroxyacyl-CoA dehydrogenase / enoyl-CoA hydratase / 3-hydroxybutyryl-CoA epimerase / enoyl-CoA isomerase: fadB.
Step 15: (S)-Hydroxydecanoyl-CoA <=> 3-Oxodecanoyl-CoA. Reaction R04743.
Step 16: 3-Oxodecanoyl-CoA <=> Octanoyl-CoA + Acetyl-CoA. Octanoyl-CoA + Acetyl-CoA <=> CoA + 3-Oxodecanoyl-CoA (R03778, EC 2.3.1.16). Catalysed by acetyl-CoA acyltransferase: fadA.
Step 17: Octanoyl-CoA => trans-Oct-2-enoyl-CoA. Reaction R03777.
Step 18: trans-Oct-2-enoyl-CoA <=> (S)-3-Hydroxyoctanoyl-CoA. (S)-3-Hydroxyoctanoyl-CoA <=> trans-Oct-2-enoyl-CoA + H2O (R04746, EC 4.2.1.17). Catalysed by 3-hydroxyacyl-CoA dehydrogenase / enoyl-CoA hydratase / 3-hydroxybutyryl-CoA epimerase / enoyl-CoA isomerase: fadB.
Step 19: (S)-3-Hydroxyoctanoyl-CoA <=> 3-Oxooctanoyl-CoA. (S)-3-Hydroxyoctanoyl-CoA + NAD+ <=> 3-Oxooctanoyl-CoA + NADH + H+ (R04745, EC 1.1.1.35). Catalysed by 3-hydroxyacyl-CoA dehydrogenase / enoyl-CoA hydratase / 3-hydroxybutyryl-CoA epimerase / enoyl-CoA isomerase: fadB.
Step 20: 3-Oxooctanoyl-CoA <=> Hexanoyl-CoA + Acetyl-CoA. Hexanoyl-CoA + Acetyl-CoA <=> CoA + 3-Oxooctanoyl-CoA (R04747, EC 2.3.1.16). Catalysed by acetyl-CoA acyltransferase: fadA.
Step 21: Hexanoyl-CoA => trans-Hex-2-enoyl-CoA. Hexanoyl-CoA + FAD <=> trans-Hex-2-enoyl-CoA + FADH2 (R04751, EC 1.3.8.1). Catalysed by butyryl-CoA dehydrogenase: QC631_016400.
Step 22: trans-Hex-2-enoyl-CoA <=> (S)-Hydroxyhexanoyl-CoA. (S)-Hydroxyhexanoyl-CoA <=> trans-Hex-2-enoyl-CoA + H2O (R04749, EC 4.2.1.17). Catalysed by 3-hydroxyacyl-CoA dehydrogenase / enoyl-CoA hydratase / 3-hydroxybutyryl-CoA epimerase / enoyl-CoA isomerase: fadB.
Step 23: (S)-Hydroxyhexanoyl-CoA <=> 3-Oxohexanoyl-CoA. (S)-Hydroxyhexanoyl-CoA + NAD+ <=> 3-Oxohexanoyl-CoA + NADH + H+ (R04748, EC 1.1.1.35). Catalysed by 3-hydroxyacyl-CoA dehydrogenase / enoyl-CoA hydratase / 3-hydroxybutyryl-CoA epimerase / enoyl-CoA isomerase: fadB.
Step 24: 3-Oxohexanoyl-CoA <=> Butanoyl-CoA + Acetyl-CoA. Acetyl-CoA + Butanoyl-CoA <=> CoA + 3-Oxohexanoyl-CoA (R01177, EC 2.3.1.16). Catalysed by acetyl-CoA acyltransferase: fadA.
Step 25: Butanoyl-CoA <=> Crotonoyl-CoA. Butanoyl-CoA + FAD <=> FADH2 + Crotonoyl-CoA (R01175, EC 1.3.8.1). Catalysed by butyryl-CoA dehydrogenase: QC631_016400.
Step 26: Crotonoyl-CoA <=> (S)-3-Hydroxybutanoyl-CoA. (S)-3-Hydroxybutanoyl-CoA <=> Crotonoyl-CoA + H2O (R03026, EC 4.2.1.17). Catalysed by 3-hydroxyacyl-CoA dehydrogenase / enoyl-CoA hydratase / 3-hydroxybutyryl-CoA epimerase / enoyl-CoA isomerase: fadB.
Step 27: (S)-3-Hydroxybutanoyl-CoA <=> Acetoacetyl-CoA. (S)-3-Hydroxybutanoyl-CoA + NAD+ <=> Acetoacetyl-CoA + NADH + H+ (R01975, EC 1.1.1.35). Catalysed by 3-hydroxyacyl-CoA dehydrogenase / enoyl-CoA hydratase / 3-hydroxybutyryl-CoA epimerase / enoyl-CoA isomerase: fadB.
Step 28: Acetoacetyl-CoA <=> Acetyl-CoA. 2 Acetyl-CoA <=> CoA + Acetoacetyl-CoA (R00238, EC 2.3.1.16). Catalysed by acetyl-CoA acyltransferase: fadA.

Further reactions
* Acetyl-[acyl-carrier protein] + Malonyl-[acyl-carrier protein] => Acetoacetyl-[acp]. Acetyl-[acyl-carrier protein] + Malonyl-[acyl-carrier protein] <=> Acetoacetyl-[acp] + CO2 + Acyl-carrier protein (R04355, EC 2.3.1.179, 2.3.1.41). Catalysed by 3-oxoacyl-[acyl-carrier-protein] synthase I: fabB (QC631_016975); 3-oxoacyl-[acyl-carrier-protein] synthase II: fabF (QC631_006830).
* (3R)-3-Hydroxybutanoyl-[acyl-carrier protein] => But-2-enoyl-[acyl-carrier protein]. (3R)-3-Hydroxybutanoyl-[acyl-carrier protein] <=> But-2-enoyl-[acyl-carrier protein] + H2O (R04428, EC 4.2.1.59). Catalysed by 3-hydroxyacyl-[acyl-carrier protein] dehydratase / trans-2-decenoyl-[acyl-carrier protein] isomerase: fabA (QC631_016970).
* Butyryl-[acp] + Malonyl-[acyl-carrier protein] => 3-Oxohexanoyl-[acp]. Butyryl-[acp] + Malonyl-[acyl-carrier protein] <=> 3-Oxohexanoyl-[acp] + CO2 + Acyl-carrier protein (R04952, EC 2.3.1.179, 2.3.1.41). Catalysed by 3-oxoacyl-[acyl-carrier-protein] synthase I: fabB; 3-oxoacyl-[acyl-carrier-protein] synthase II: fabF.
* (3R)-3-Hydroxyhexanoyl-[acyl-carrier protein] => trans-Hex-2-enoyl-[acp]. (3R)-3-Hydroxyhexanoyl-[acyl-carrier protein] <=> trans-Hex-2-enoyl-[acp] + H2O (R04954, EC 4.2.1.59). Catalysed by 3-hydroxyacyl-[acyl-carrier protein] dehydratase / trans-2-decenoyl-[acyl-carrier protein] isomerase: fabA.
* Hexanoyl-[acp] + Malonyl-[acyl-carrier protein] => 3-Oxooctanoyl-[acp]. Hexanoyl-[acp] + Malonyl-[acyl-carrier protein] <=> 3-Oxooctanoyl-[acp] + CO2 + Acyl-carrier protein (R04957, EC 2.3.1.179, 2.3.1.41). Catalysed by 3-oxoacyl-[acyl-carrier-protein] synthase I: fabB; 3-oxoacyl-[acyl-carrier-protein] synthase II: fabF.
* (3R)-3-Hydroxyoctanoyl-[acyl-carrier protein] => trans-Oct-2-enoyl-[acp]. (3R)-3-Hydroxyoctanoyl-[acyl-carrier protein] <=> trans-Oct-2-enoyl-[acp] + H2O (R04537, EC 4.2.1.59). Catalysed by 3-hydroxyacyl-[acyl-carrier protein] dehydratase / trans-2-decenoyl-[acyl-carrier protein] isomerase: fabA.
* Octanoyl-[acp] + Malonyl-[acyl-carrier protein] => 3-Oxodecanoyl-[acp]. Octanoyl-[acp] + Malonyl-[acyl-carrier protein] <=> 3-Oxodecanoyl-[acp] + CO2 + Acyl-carrier protein (R04960, EC 2.3.1.179, 2.3.1.41). Catalysed by 3-oxoacyl-[acyl-carrier-protein] synthase I: fabB; 3-oxoacyl-[acyl-carrier-protein] synthase II: fabF.
* (3R)-3-Hydroxydecanoyl-[acyl-carrier protein] => trans-Dec-2-enoyl-[acp]. (3R)-3-Hydroxydecanoyl-[acyl-carrier protein] <=> trans-Dec-2-enoyl-[acp] + H2O (R04535, EC 4.2.1.59). Catalysed by 3-hydroxyacyl-[acyl-carrier protein] dehydratase / trans-2-decenoyl-[acyl-carrier protein] isomerase: fabA.
* Decanoyl-[acp] + Malonyl-[acyl-carrier protein] => 3-Oxododecanoyl-[acp]. Decanoyl-[acp] + Malonyl-[acyl-carrier protein] <=> 3-Oxododecanoyl-[acp] + CO2 + Acyl-carrier protein (R04963, EC 2.3.1.179, 2.3.1.41). Catalysed by 3-oxoacyl-[acyl-carrier-protein] synthase I: fabB; 3-oxoacyl-[acyl-carrier-protein] synthase II: fabF.
* (3R)-3-Hydroxydodecanoyl-[acyl-carrier protein] => trans-Dodec-2-enoyl-[acp]. (3R)-3-Hydroxydodecanoyl-[acyl-carrier protein] <=> trans-Dodec-2-enoyl-[acp] + H2O (R04965, EC 4.2.1.59). Catalysed by 3-hydroxyacyl-[acyl-carrier protein] dehydratase / trans-2-decenoyl-[acyl-carrier protein] isomerase: fabA.
* Dodecanoyl-[acyl-carrier protein] + Malonyl-[acyl-carrier protein] => 3-Oxotetradecanoyl-[acp]. Dodecanoyl-[acyl-carrier protein] + Malonyl-[acyl-carrier protein] <=> 3-Oxotetradecanoyl-[acp] + CO2 + Acyl-carrier protein (R04726, EC 2.3.1.179, 2.3.1.41). Catalysed by 3-oxoacyl-[acyl-carrier-protein] synthase I: fabB; 3-oxoacyl-[acyl-carrier-protein] synthase II: fabF.
* (3R)-3-Hydroxytetradecanoyl-[acyl-carrier protein] => trans-Tetradec-2-enoyl-[acp]. (3R)-3-Hydroxytetradecanoyl-[acyl-carrier protein] <=> trans-Tetradec-2-enoyl-[acp] + H2O (R04568, EC 4.2.1.59). Catalysed by 3-hydroxyacyl-[acyl-carrier protein] dehydratase / trans-2-decenoyl-[acyl-carrier protein] isomerase: fabA.
* Tetradecanoyl-[acp] + Malonyl-[acyl-carrier protein] => 3-Oxohexadecanoyl-[acp]. Tetradecanoyl-[acp] + Malonyl-[acyl-carrier protein] <=> 3-Oxohexadecanoyl-[acp] + CO2 + Acyl-carrier protein (R04968, EC 2.3.1.179, 2.3.1.41). Catalysed by 3-oxoacyl-[acyl-carrier-protein] synthase I: fabB; 3-oxoacyl-[acyl-carrier-protein] synthase II: fabF.
* (3R)-3-Hydroxypalmitoyl-[acyl-carrier protein] => trans-Hexadec-2-enoyl-[acp]. (3R)-3-Hydroxypalmitoyl-[acyl-carrier protein] <=> trans-Hexadec-2-enoyl-[acp] + H2O (R04544, EC 4.2.1.59). Catalysed by 3-hydroxyacyl-[acyl-carrier protein] dehydratase / trans-2-decenoyl-[acyl-carrier protein] isomerase: fabA.
* Acetyl-CoA => Malonyl-CoA. ATP + Acetyl-CoA + HCO3- <=> ADP + Orthophosphate + Malonyl-CoA (R00742, EC 6.4.1.2). Catalysed by acetyl-CoA carboxylase, biotin carboxylase subunit: accC (QC631_022695); acetyl-CoA carboxylase carboxyl transferase subunit beta: accD (QC631_007015); acetyl-CoA carboxylase biotin carboxyl carrier protein: accB (QC631_022690).
* Hexadecanoic acid => Palmitoyl-CoA. ATP + Hexadecanoic acid + CoA <=> AMP + Palmitoyl-CoA + Diphosphate (R01280, EC 6.2.1.3). Catalysed by long-chain-fatty-acid---CoA ligase: fadD1 (QC631_018615), fadD2 (QC631_018620).
* Hexadecanoyl-[acp] => 3-Oxostearoyl-[acp]. Hexadecanoyl-[acp] + Malonyl-[acyl-carrier protein] <=> 3-Oxostearoyl-[acp] + Acyl-carrier protein + CO2 (R07762, EC 2.3.1.179, 2.3.1.41). Catalysed by 3-oxoacyl-[acyl-carrier-protein] synthase I: fabB; 3-oxoacyl-[acyl-carrier-protein] synthase II: fabF.
* Links Stearoyl-CoA and Oleoyl-CoA. Stearoyl-CoA + 2 Ferrocytochrome b5 + Oxygen + 2 H+ <=> Oleoyl-CoA + 2 Ferricytochrome b5 + 2 H2O (R02222, EC 1.14.19.1). Catalysed by stearoyl-CoA desaturase (Delta-9 desaturase): desA (QC631_000280).

Name of this pathway: Fatty acid metabolism - Pseudomonas tussilaginis
KEGG pathway ptus01212
Class: Pathway map

Modules complete in this genome
* beta-Oxidation, acyl-CoA synthesis (M00086)
* beta-Oxidation (M00087)
